One subsystem of Model Exported from COBRA Toolbox (emilpaulitz/PCM), a genome-scale metabolic model of Arabidopsis thaliana: 4 reactions and 8 genes.

- H2O, water + N-Acetylornithine => Acetate + L-Ornithine + H+, proton in the chloroplast. N2-acetyl-L-ornithine amidohydrolase (EC 3.5.1.14, 3.5.1.16), encoded by Potri.001G143200 or Potri.003G091100. Evidence and GPR from Uniprot or BRENDA
- alpha-Ketoglutarate, 2-Oxoglutarate + H+, proton + N-Acetylornithine <=> Glutamate + N-Acetyl-L-glutamate 5-semialdehyde in the chloroplast. N2-Acetyl-L-ornithine:2-oxoglutarate aminotransferase (EC 2.6.1.11), encoded by LOC120085650 or LOC120091146.
- [FA0705] CoA 2:0 [Acetyl coenzyme A] + Glutamate + H+, proton <=> CoA + N-Acetyl-L-glutamate in the chloroplast. acetyl-CoA:L-glutamate N-acetyltransferase (EC 2.3.1.1), encoded by AT2G37500 [At2g37500] or NAGS2 [At4g37670] or NAGS1 [At2g22910].
- Adenosine 5-triphosphate + H+, proton + N-Acetyl-L-glutamate <=> Adenosine 5-diphosphate + N-Acetyl-L-glutamate 5-phosphate in the chloroplast. ATP:N-acetyl-L-glutamate 5-phosphotransferase (EC 2.7.2.8), encoded by LOC120076703.

Subsystem: MetaCyc:L-ornithine biosynthesis I